# Cardiolipin Biosynthesis CL(8:0/a-17:0/i-18:0/i-22:0) (SMP0365975)

Organism: Homo sapiens
Category: Metabolite Pathway / Metabolic

## Summary
Cardiolipin (CL) is an important component of the inner mitochondrial membrane where it constitutes about 20% of the total lipid composition. It is essential for the optimal function of numerous enzymes that are involved in mitochondrial energy metabolism (Wikipedia). Cardiolipin biosynthesis occurs mainly in the mitochondria, but there also exists an alternative synthesis route for CDP-diacylglycerol that takes place in the endoplasmic reticulum. This second route may supplement this pathway. All membrane-localized enzymes are coloured dark green in the image. First, dihydroxyacetone phosphate (or glycerone phosphate) from glycolysis is used by the cytosolic enzyme glycerol-3-phosphate dehydrogenase [NAD(+)] to synthesize sn-glycerol 3-phosphate. Second, the mitochondrial outer membrane enzyme glycerol-3-phosphate acyltransferase esterifies an acyl-group to the sn-1 position of sn-glycerol 3-phosphate to form 1-acyl-sn-glycerol 3-phosphate (lysophosphatidic acid or LPA). Third, the enzyme 1-acyl-sn-glycerol-3-phosphate acyltransferase converts LPA into phosphatidic acid (PA or 1,2-diacyl-sn-glycerol 3-phosphate) by esterifying an acyl-group to the sn-2 position of the glycerol backbone. PA is then transferred to the inner mitochondrial membrane to continue cardiolipin synthesis. Fourth, magnesium-dependent phosphatidate cytidylyltransferase catalyzes the conversion of PA into CDP-diacylglycerol. Fifth, CDP-diacylglycerol--glycerol-3-phosphate 3-phosphatidyltransferase synthesizes phosphatidylglycerophosphate (PGP). Sixth, phosphatidylglycerophosphatase and protein-tyrosine phosphatase dephosphorylates PGP to form phosphatidylglycerol (PG). Last, cardiolipin synthase catalyzes the synthesis of cardiolipin by transferring a phosphatidyl group from a second CDP-diacylglycerol to PG. It requires a divalent metal cation cofactor.

## Reactions among these elements
1. Dihydroxyacetone phosphate + NADH => Glycerol 3-phosphate + NAD; enzyme: Glycerol-3-phosphate dehydrogenase [NAD(+)], cytoplasmic (GPD1)
2. Octanoyl-CoA + Glycerol 3-phosphate => Coenzyme A + LysoPA(8:0/0:0); enzyme: Glycerol-3-phosphate acyltransferase (GPAM)
3. LysoPA(8:0/0:0) + Anteisoheptadecanoyl-CoA => Coenzyme A + PA(8:0/a-17:0); enzyme: 1-Acyl-sn-glycerol-3-phosphate acyltransferase epsilon

## Proteins
Glycerol-3-phosphate dehydrogenase [NAD(+)], cytoplasmic (GPD1, P21695); 1-Acyl-sn-glycerol-3-phosphate acyltransferase epsilon (AGPAT5, Q9NUQ2); Phosphatidate cytidylyltransferase 2 (CDS2, O95674); CDP-diacylglycerol--glycerol-3-phosphate 3-phosphatidyltransferase, mitochondrial (PGS1, Q32NB8); Phosphatidylglycerophosphatase and protein-tyrosine phosphatase 1 (PTPMT1, Q8WUK0); Cardiolipin synthase (CRLS1, Q9UJA2); Glycerol-3-phosphate acyltransferase

## Genes in the diagram
GPAM

## Metabolites
Anteisoheptadecanoyl-CoA; CDP-DG(i-18:0/i-22:0); Coenzyme A; Cytidine monophosphate; Cytidine triphosphate; Dihydroxyacetone phosphate; Glycerol 3-phosphate; Hydrogen Ion; LysoPA(8:0/0:0); NAD; NADH; Octanoyl-CoA; PA(8:0/a-17:0); PG(16:0/16:0); Phosphate; Pyrophosphate; Water

## References
PMID 16678169, PMID 21173190, PMID 22409430, PMID 18238778, PMID 24549054, PMID 7772607, PMID 14702039, PMID 17974005